De Novo Triacylglycerol Biosynthesis TG(18:1(9Z)/22:6(4Z,7Z,10Z,13Z,16Z,19Z)/20:3(5Z,8Z,11Z)) (SMP0155241, PW156910)

Organism: Bos taurus
Category: Metabolite Pathway / Metabolic
Propagated by homology from SMP0022551

Reactions among these elements
1. Dihydroxyacetone phosphate + NADH => Glycerol 3-phosphate + NAD; catalyst: Glycerol-3-phosphate dehydrogenase [NAD(+)], cytoplasmic (GPD1)
2. Oleoyl-CoA + Glycerol 3-phosphate => Coenzyme A + LysoPA(18:1(9Z)/0:0); catalyst: Glycerol-3-phosphate acyltransferase (GNPAT), glycerol-3-phosphate acyltransferase
3. LysoPA(18:1(9Z)/0:0) + Docosahexaenoyl-CoA => Coenzyme A + PA(18:1(9Z)/22:6(4Z,7Z,10Z,13Z,16Z,19Z)); catalyst: 1-Acyl-sn-glycerol-3-phosphate acyltransferase (AGPAT1)
4. PA(18:1(9Z)/22:6(4Z,7Z,10Z,13Z,16Z,19Z)) + Water => DG(18:1(9Z)/22:6(4Z,7Z,10Z,13Z,16Z,19Z)/0:0) + Phosphate; catalyst: Phosphatidate phosphatase
5. DG(18:1(9Z)/22:6(4Z,7Z,10Z,13Z,16Z,19Z)/0:0) + Meadoyl-CoA => TG(18:1(9Z)/22:6(4Z,7Z,10Z,13Z,16Z,19Z)/20:3(5Z,8Z,11Z)) + Coenzyme A; catalyst: Diacylglycerol O-acyltransferase

Proteins
Glycerol-3-phosphate dehydrogenase [NAD(+)], cytoplasmic (GPD1, Q5EA88)

Metabolites
Coenzyme A; DG(18:1(9Z)/22:6(4Z,7Z,10Z,13Z,16Z,19Z)/0:0); Dihydroxyacetone phosphate; Docosahexaenoyl-CoA; Glycerol 3-phosphate; Hydrogen Ion; LysoPA(18:1(9Z)/0:0); Meadoyl-CoA; NAD; NADH; Oleoyl-CoA; PA(18:1(9Z)/22:6(4Z,7Z,10Z,13Z,16Z,19Z)); Phosphate; TG(18:1(9Z)/22:6(4Z,7Z,10Z,13Z,16Z,19Z)/20:3(5Z,8Z,11Z)); Water

Description
A triglyceride (TG, triacylglycerol, TAG, or triacylglyceride) is an ester derived from glycerol and three fatty acids. Triglycerides are the main constituents of body fat in humans and other animals, as well as vegetable fat. They are also present in the blood to enable the bidirectional transference of adipose fat and blood glucose from the liver, and are a major component of human skin oils. (Wikipedia) De novo biosynthesis of triglycerides is also known as the phosphatidic acid pathway, and it is mainly associated with the liver and adipose tissue. All membrane-localized enzymes are coloured dark green in the image. First, dihydroxyacetone phosphate (or glycerone phosphate) from glycolysis is used by the cytosolic enzyme glycerol-3-phosphate dehydrogenase [NAD(+)] to synthesize sn-glycerol 3-phosphate. Second, the mitochondrial outer membrane enzyme glycerol-3-phosphate acyltransferase esterifies an acyl-group to the sn-1 position of sn-glycerol 3-phosphate to form 1-acyl-sn-glycerol 3-phosphate (lysophosphatidic acid or LPA). The next three steps are localized to the endoplasmic reticulum membrane. The enzyme 1-acyl-sn-glycerol-3-phosphate acyltransferase converts LPA into phosphatidic acid (1,2-diacyl-sn-glycerol 3-phosphate) by esterifying an acyl-group to the sn-2 position of the glycerol backbone. Next, magnesium-dependent phosphatidate phosphatase catalyzes the conversion of phosphatidic acid into diacylglycerol. Last, the enzyme diacylglycerol O-acyltransferase synthesizes triacylglycerol from diacylglycerol and a fatty acyl-CoA.

References
PMID 16305752, PMID 16276094, PMID 11860120, PMID 19393038, PMID 11827942, PMID 12077321